One subsystem of bin40.fa_assembly.RAST.mdl (vicru93/Community-scale-metabolic-modelling-in-AD), a genome-scale metabolic model of an organism or community that the file does not name: 7 reactions and 26 genes.
The model file names no subsystems; reactions are grouped by the subsystem or pathway that their identifiers have in BiGG, VMH, KEGG or MetaCyc, so a group may be only a fragment of its pathway.

reaction | equation | compartment | EC | gene rule | PMID
UTP:D-Tagatose 6-phosphate 1-phosphotransferase | UTP + D-Tagatose 6-phosphate → UDP + H+ + D-Tagatose 1,6-biphosphate | cytosol | 2.7.1.11 | bin40.fa_assembly.RAST.CDS.1172 and bin40.fa_assembly.RAST.CDS.1172_mRNA | -
ATP:D-tagatose-6-phosphate 1-phosphotransferase | ATP + D-Tagatose 6-phosphate ⇌ ADP + H+ + D-Tagatose 1,6-biphosphate | cytosol | 2.7.1.11, 2.7.1.144, 2.7.1.56 | bin40.fa_assembly.RAST.CDS.1172 and bin40.fa_assembly.RAST.CDS.1172_mRNA | -
ITP:D-Tagatose 6-phosphate 1-phosphotransferase | ITP + D-Tagatose 6-phosphate ⇌ H+ + IDP + D-Tagatose 1,6-biphosphate | cytosol | 2.7.1.11 | bin40.fa_assembly.RAST.CDS.1172 and bin40.fa_assembly.RAST.CDS.1172_mRNA | -
CTP:D-Tagatose 6-phosphate 1-phosphotransferase | CTP + D-Tagatose 6-phosphate → H+ + CDP + D-Tagatose 1,6-biphosphate | cytosol | 2.7.1.11 | bin40.fa_assembly.RAST.CDS.1172 and bin40.fa_assembly.RAST.CDS.1172_mRNA | -
UDPglucose 4-epimerase | UDP-glucose ⇌ UDP-galactose | cytosol | 5.1.3.2 | bin40.fa_assembly.RAST.CDS.3050_mRNA and bin40.fa_assembly.RAST.CDS.2469 and bin40.fa_assembly.RAST.CDS.312_mRNA and bin40.fa_assembly.RAST.CDS.28_mRNA and bin40.fa_assembly.RAST.CDS.3026_mRNA and bin40.fa_assembly.RAST.CDS.2567 and bin40.fa_assembly.RAST.CDS.2464 and bin40.fa_assembly.RAST.CDS.3085 and bin40.fa_assembly.RAST.CDS.312 and bin40.fa_assembly.RAST.CDS.674 and bin40.fa_assembly.RAST.CDS.2469_mRNA and bin40.fa_assembly.RAST.CDS.3085_mRNA and bin40.fa_assembly.RAST.CDS.674_mRNA and bin40.fa_assembly.RAST.CDS.3050 and bin40.fa_assembly.RAST.CDS.2464_mRNA and bin40.fa_assembly.RAST.CDS.28 and bin40.fa_assembly.RAST.CDS.3026 and bin40.fa_assembly.RAST.CDS.2567_mRNA | -
UDP-D-galactopyranose furanomutase | UDP-galactose ⇌ UDP-D-galacto-1,4-furanose | cytosol | 5.4.99.9 | bin40.fa_assembly.RAST.CDS.3165_mRNA and bin40.fa_assembly.RAST.CDS.3165 | -
Lactose galactohydrolase | H2O + LACT ⇌ Galactose + ALPHA-D-GLUCOSE | cytosol | 3.2.1.108, 3.2.1.23 | bin40.fa_assembly.RAST.CDS.2314 and bin40.fa_assembly.RAST.CDS.2776_mRNA and bin40.fa_assembly.RAST.CDS.2314_mRNA and bin40.fa_assembly.RAST.CDS.2776 | -

Genes: bin40.fa_assembly.RAST.CDS.1172, bin40.fa_assembly.RAST.CDS.1172_mRNA, bin40.fa_assembly.RAST.CDS.3050_mRNA, bin40.fa_assembly.RAST.CDS.2469, bin40.fa_assembly.RAST.CDS.312_mRNA, bin40.fa_assembly.RAST.CDS.28_mRNA, bin40.fa_assembly.RAST.CDS.3026_mRNA, bin40.fa_assembly.RAST.CDS.2567, bin40.fa_assembly.RAST.CDS.2464, bin40.fa_assembly.RAST.CDS.3085, bin40.fa_assembly.RAST.CDS.312, bin40.fa_assembly.RAST.CDS.674, bin40.fa_assembly.RAST.CDS.2469_mRNA, bin40.fa_assembly.RAST.CDS.3085_mRNA, bin40.fa_assembly.RAST.CDS.674_mRNA, bin40.fa_assembly.RAST.CDS.3050, bin40.fa_assembly.RAST.CDS.2464_mRNA, bin40.fa_assembly.RAST.CDS.28, bin40.fa_assembly.RAST.CDS.3026, bin40.fa_assembly.RAST.CDS.2567_mRNA, bin40.fa_assembly.RAST.CDS.3165_mRNA, bin40.fa_assembly.RAST.CDS.3165, bin40.fa_assembly.RAST.CDS.2314, bin40.fa_assembly.RAST.CDS.2776_mRNA, bin40.fa_assembly.RAST.CDS.2314_mRNA, bin40.fa_assembly.RAST.CDS.2776

Subsystem: Galactose metabolism